Generated by homology with MetaCyc database (JunGeng/Microbiota-D3): flavin biosynthesis III (fungi)
Organism: Eshraghiella crossota DSM 2876
6 reactions and 4 genes.

reaction | equation | compartment | EC | gene rule | PMID
GTP cyclohydrolase II | GTP + 3 H2O => 2,5-diamino-6-(5-phospho-D-ribosylamino)pyrimidin-4(3H)-one + formate + diphosphate + 2 H+ | system | 3.5.4.25 | NQ527_RS10540 | -
3,4-dihydroxy-2-butanone-4-phosphate synthase;3,4-dihydroxy-2-butanone 4-phosphate synthase;3,4 dihydroxy-2-butanone-4-phosphate synthase | D-ribulose 5-phosphate => 1-deoxy-L-glycero-tetrulose 4-phosphate + formate + H+ | system | 4.1.99.12 | NQ527_RS10540 | -
6,7-dimethyl-8-ribityllumazine synthase | 5-amino-6-(D-ribitylamino)uracil + 1-deoxy-L-glycero-tetrulose 4-phosphate => 6,7-dimethyl-8-(1-D-ribityl)lumazine + H+ + phosphate + 2 H2O | system | 2.5.1.78 | ribH | -
riboflavine synthetase;riboflavin synthase;riboflaving synthase | 2 6,7-dimethyl-8-(1-D-ribityl)lumazine + H+ => 5-amino-6-(D-ribitylamino)uracil + riboflavin | system | 2.5.1.9 | NQ527_RS10535 | -
riboflavin kinase | ATP + riboflavin => ADP + FMN + H+ | system | 2.7.1.26 | NQ527_RS06670 | -
FAD synthetase;FMN adenylyltransferase | ATP + FMN + H+ => FAD + diphosphate | system | 2.7.7.2 | NQ527_RS06670 | -